One subsystem of AGORA2 Lactobacillus animalis KCTC 3501, a genome-scale metabolic model of Lactobacillus animalis KCTC 3501, version 2.01: 4 reactions and 3 genes.
Reactions are grouped by the subsystem they have in other AGORA2 strains.

- Dimethylallyl diphosphate + Isopentenyl diphosphate => Geranyl diphosphate + Diphosphate in the cytoplasm. Dimethylallyltranstransferase (EC 2.5.1.1), encoded by g.3735.peg.1333 and g.3735.peg.1333 and g.3735.peg.1333. Rhea 22411; KEGG R01658; MetaNetX MNXR97512.
- Geranyl diphosphate + Isopentenyl diphosphate => Farnesyl diphosphate + Diphosphate in the cytoplasm. Geranyltranstransferase (EC 2.5.1.10), encoded by (g.3735.peg.1333 and g.3735.peg.1333 and g.3735.peg.1333) or g.3735.peg.1333. Rhea 19364; KEGG R02003; MetaNetX MNXR99634.
- Farnesyl diphosphate + Isopentenyl diphosphate => 2-trans,6-trans,10-trans-geranylgeranyl diphosphate(3-) + Diphosphate in the cytoplasm. Farnesyltranstransferase (EC 2.5.1.29), encoded by g.3735.peg.1333 or g.3735.peg.1542. MetaNetX MNXR55435.
- Farnesyl diphosphate + Isopentenyl diphosphate => Diphosphate + trans,trans,cis-Geranylgeranyl diphosphate in the cytoplasm. Farnesyltranstransferase (Trans, Trans, Cis-Geranylgeranyl Diphosphate-Generating) (EC 2.5.1.-), encoded by g.3735.peg.369. MetaNetX MNXR99666.

Subsystem: Cholesterol metabolism